One subsystem of MAG9 (Sahak212/metabolic_models), a genome-scale metabolic model of an organism or community that the file does not name: 4 reactions and 2 genes.

1. L-Leucine:2-oxoglutarate aminotransferase, EC 2.6.1.42
   2-Oxoglutarate + L-Leucine <=> L-Glutamate + 4MOP  (cytosol)
   Genes: contig_422_pilon_pilon_126477_127319

2. L-Valine:2-oxoglutarate aminotransferase, EC 2.6.1.42
   2-Oxoglutarate + L-Valine <=> L-Glutamate + 3-Methyl-2-oxobutanoate  (cytosol)
   Genes: contig_422_pilon_pilon_126477_127319

3. L-Isoleucine:2-oxoglutarate aminotransferase, EC 2.6.1.42
   2-Oxoglutarate + L-Isoleucine <=> L-Glutamate + 3MOP  (cytosol)
   Genes: contig_422_pilon_pilon_126477_127319

4. L-3-Amino-isobutanoate:2-oxoglutarate aminotransferase, EC 2.6.1.22
   2-Oxoglutarate + L-3-Amino-isobutyrate <=> L-Glutamate + 3-Oxo-2-methylpropanoate  (cytosol)
   Genes: contig_422_pilon_pilon_101154_99982

Genes: contig_422_pilon_pilon_126477_127319, contig_422_pilon_pilon_101154_99982

Subsystem: L-valine degradation I